SRR9205961.asm1 (Gibbons-Lab/2021_microbiome_course_data): Alanine and Aspartate Metabolism
Organism: an organism or community that the file does not name
9 reactions and 10 genes.
The model file names no subsystems; reactions are grouped by the subsystem or pathway that their identifiers have in BiGG, VMH, KEGG or MetaCyc, so a group may be only a fragment of its pathway.

1. Alanine racemase (ALAR), EC 5.1.1.1
   L-Alanine <=> D-Alanine  (cytosol)
   Genes: k141_55_168 or k141_59_41

2. L-alanine transaminase (ALATA_L), EC 2.6.1.2
   2-Oxoglutarate + L-Alanine <=> L-Glutamate + Pyruvate  (cytosol)
   Genes: k141_1_157

3. Aspartate transaminase (ASPTA), EC 2.6.1.1
   2-Oxoglutarate + L-Aspartate <=> L-Glutamate + Oxaloacetate  (cytosol)
   Genes: k141_1_157 or k141_45_24 or k141_45_40

4. L-asparaginase (ASNNpp), EC 3.5.1.1, 3.5.1.38, 3.5.5.4
   L-Asparagine + H2O => L-Aspartate + Ammonium  (periplasm)
   Genes: k141_42_23

5. L-asparaginase (ASNN), EC 3.5.1.1, 3.5.1.38, 3.5.5.4
   L-Asparagine + H2O => L-Aspartate + Ammonium  (cytosol)
   Genes: k141_11_49 or k141_42_23

6. Asparagine synthase (glutamine-hydrolysing) (ASNS1), EC 6.3.5.4
   L-Aspartate + ATP + L-Glutamine + H2O => AMP + L-Asparagine + L-Glutamate + H+ + Diphosphate  (cytosol)
   Genes: k141_11_49 or k141_18_35

7. Asparagine synthetase (ASNS2), EC 6.3.1.1, 6.3.5.4
   L-Aspartate + ATP + Ammonium => AMP + L-Asparagine + H+ + Diphosphate  (cytosol)
   Genes: k141_18_35

8. L-aspartate oxidase (ASPO1), EC 1.4.3.16, 1.4.3.2
   L-Aspartate + H2O + O2 => Hydrogen peroxide + Ammonium + Oxaloacetate  (cytosol)
   Genes: k141_62_375

9. L-aspartase (ASPT), EC 4.3.1.1
   L-Aspartate => Fumarate + Ammonium  (cytosol)
   Genes: k141_55_176